# Fatty acid metabolism - Pseudomonas protegens Cab57
KEGG pathway ppro01212
Organism: Pseudomonas protegens Cab57 (Prokaryotes > Bacteria > other Gammaproteobacteria > Pseudomonas)
Projected from a reference pathway through KEGG orthologs, so not all of it need apply to this organism.
Class: Pathway map

[Fatty acid biosynthesis, elongation (module M00083, complete in this genome)]
1. Acetyl-[acyl-carrier protein] + Malonyl-[acyl-carrier protein] => Acetoacetyl-[acp]. Acetyl-[acyl-carrier protein] + Malonyl-[acyl-carrier protein] <=> Acetoacetyl-[acp] + CO2 + Acyl-carrier protein (R04355, EC 2.3.1.179, 2.3.1.41). Catalysed by 3-oxoacyl-[acyl-carrier-protein] synthase I: PPC_0478, PPC_1790, PPC_3028; 3-oxoacyl-[acyl-carrier-protein] synthase II: PPC_0475, fabF_1 (PPC_1846), fabF2 (PPC_3534).
2. Acetoacetyl-[acp] => (3R)-3-Hydroxybutanoyl-[acyl-carrier protein]. (3R)-3-Hydroxybutanoyl-[acyl-carrier protein] + NADP+ <=> Acetoacetyl-[acp] + NADPH + H+ (R04533, EC 1.1.1.100). Catalysed by 3-oxoacyl-[acyl-carrier protein] reductase: PPC_0263, fabG (PPC_0476), fabG (PPC_0720), PPC_1418, PPC_1419, fabG (PPC_1844), fabG (PPC_1894), PPC_2971, PPC_3248, fabG (PPC_3787), fabG (PPC_4851).
3. (3R)-3-Hydroxybutanoyl-[acyl-carrier protein] => But-2-enoyl-[acyl-carrier protein]. (3R)-3-Hydroxybutanoyl-[acyl-carrier protein] <=> But-2-enoyl-[acyl-carrier protein] + H2O (R04428, EC 4.2.1.59). Catalysed by 3-hydroxyacyl-[acyl-carrier protein] dehydratase / trans-2-decenoyl-[acyl-carrier protein] isomerase: PPC_1791; 3-hydroxyacyl-[acyl-carrier-protein] dehydratase: fabZ (PPC_1225).
4. But-2-enoyl-[acyl-carrier protein] => Butyryl-[acp]. Butyryl-[acp] + NAD+ <=> But-2-enoyl-[acyl-carrier protein] + NADH + H+ (R04429, EC 1.3.1.9). Catalysed by enoyl-[acyl-carrier protein] reductase I: fabI (PPC_3330); enoyl-[acyl-carrier protein] reductase / trans-2-enoyl-CoA reductase (NAD+): PPC_3359. Alternatively: Butyryl-[acp] + NADP+ <=> But-2-enoyl-[acyl-carrier protein] + NADPH + H+ (R04430, EC 1.3.1.10). Catalysed by enoyl-[acyl-carrier protein] reductase I: fabI.
5. Butyryl-[acp] + Malonyl-[acyl-carrier protein] => 3-Oxohexanoyl-[acp]. Butyryl-[acp] + Malonyl-[acyl-carrier protein] <=> 3-Oxohexanoyl-[acp] + CO2 + Acyl-carrier protein (R04952, EC 2.3.1.179, 2.3.1.41). Catalysed by 3-oxoacyl-[acyl-carrier-protein] synthase I: PPC_0478, PPC_1790, PPC_3028; 3-oxoacyl-[acyl-carrier-protein] synthase II: PPC_0475, fabF_1, fabF2.
6. 3-Oxohexanoyl-[acp] => (3R)-3-Hydroxyhexanoyl-[acyl-carrier protein]. (3R)-3-Hydroxyhexanoyl-[acyl-carrier protein] + NADP+ <=> 3-Oxohexanoyl-[acp] + NADPH + H+ (R04953, EC 1.1.1.100). Catalysed by 3-oxoacyl-[acyl-carrier protein] reductase: PPC_0263, fabG, PPC_1418, PPC_1419, PPC_2971, PPC_3248.
7. (3R)-3-Hydroxyhexanoyl-[acyl-carrier protein] => trans-Hex-2-enoyl-[acp]. (3R)-3-Hydroxyhexanoyl-[acyl-carrier protein] <=> trans-Hex-2-enoyl-[acp] + H2O (R04954, EC 4.2.1.59). Catalysed by 3-hydroxyacyl-[acyl-carrier protein] dehydratase / trans-2-decenoyl-[acyl-carrier protein] isomerase: PPC_1791; 3-hydroxyacyl-[acyl-carrier-protein] dehydratase: fabZ.
8. trans-Hex-2-enoyl-[acp] => Hexanoyl-[acp]. Hexanoyl-[acp] + NAD+ <=> trans-Hex-2-enoyl-[acp] + NADH + H+ (R04955, EC 1.3.1.9). Catalysed by enoyl-[acyl-carrier protein] reductase I: fabI; enoyl-[acyl-carrier protein] reductase / trans-2-enoyl-CoA reductase (NAD+): PPC_3359. Alternatively: Hexanoyl-[acp] + NADP+ <=> trans-Hex-2-enoyl-[acp] + NADPH + H+ (R04956, EC 1.3.1.10). Catalysed by enoyl-[acyl-carrier protein] reductase I: fabI.
9. Hexanoyl-[acp] + Malonyl-[acyl-carrier protein] => 3-Oxooctanoyl-[acp]. Hexanoyl-[acp] + Malonyl-[acyl-carrier protein] <=> 3-Oxooctanoyl-[acp] + CO2 + Acyl-carrier protein (R04957, EC 2.3.1.179, 2.3.1.41). Catalysed by 3-oxoacyl-[acyl-carrier-protein] synthase I: PPC_0478, PPC_1790, PPC_3028; 3-oxoacyl-[acyl-carrier-protein] synthase II: PPC_0475, fabF_1, fabF2.
10. 3-Oxooctanoyl-[acp] => (3R)-3-Hydroxyoctanoyl-[acyl-carrier protein]. (3R)-3-Hydroxyoctanoyl-[acyl-carrier protein] + NADP+ <=> 3-Oxooctanoyl-[acp] + NADPH + H+ (R04536, EC 1.1.1.100). Catalysed by 3-oxoacyl-[acyl-carrier protein] reductase: PPC_0263, fabG, PPC_1418, PPC_1419, PPC_2971, PPC_3248.
11. (3R)-3-Hydroxyoctanoyl-[acyl-carrier protein] => trans-Oct-2-enoyl-[acp]. (3R)-3-Hydroxyoctanoyl-[acyl-carrier protein] <=> trans-Oct-2-enoyl-[acp] + H2O (R04537, EC 4.2.1.59). Catalysed by 3-hydroxyacyl-[acyl-carrier protein] dehydratase / trans-2-decenoyl-[acyl-carrier protein] isomerase: PPC_1791; 3-hydroxyacyl-[acyl-carrier-protein] dehydratase: fabZ.
12. trans-Oct-2-enoyl-[acp] => Octanoyl-[acp]. Octanoyl-[acp] + NAD+ <=> trans-Oct-2-enoyl-[acp] + NADH + H+ (R04958, EC 1.3.1.9). Catalysed by enoyl-[acyl-carrier protein] reductase I: fabI; enoyl-[acyl-carrier protein] reductase / trans-2-enoyl-CoA reductase (NAD+): PPC_3359. Alternatively: Octanoyl-[acp] + NADP+ <=> trans-Oct-2-enoyl-[acp] + NADPH + H+ (R04959, EC 1.3.1.10). Catalysed by enoyl-[acyl-carrier protein] reductase I: fabI.
13. Octanoyl-[acp] + Malonyl-[acyl-carrier protein] => 3-Oxodecanoyl-[acp]. Octanoyl-[acp] + Malonyl-[acyl-carrier protein] <=> 3-Oxodecanoyl-[acp] + CO2 + Acyl-carrier protein (R04960, EC 2.3.1.179, 2.3.1.41). Catalysed by 3-oxoacyl-[acyl-carrier-protein] synthase I: PPC_0478, PPC_1790, PPC_3028; 3-oxoacyl-[acyl-carrier-protein] synthase II: PPC_0475, fabF_1, fabF2.
14. 3-Oxodecanoyl-[acp] => (3R)-3-Hydroxydecanoyl-[acyl-carrier protein]. (3R)-3-Hydroxydecanoyl-[acyl-carrier protein] + NADP+ <=> 3-Oxodecanoyl-[acp] + NADPH (R04534, EC 1.1.1.100). Catalysed by 3-oxoacyl-[acyl-carrier protein] reductase: PPC_0263, fabG, PPC_1418, PPC_1419, PPC_2971, PPC_3248.
15. (3R)-3-Hydroxydecanoyl-[acyl-carrier protein] => trans-Dec-2-enoyl-[acp]. (3R)-3-Hydroxydecanoyl-[acyl-carrier protein] <=> trans-Dec-2-enoyl-[acp] + H2O (R04535, EC 4.2.1.59). Catalysed by 3-hydroxyacyl-[acyl-carrier protein] dehydratase / trans-2-decenoyl-[acyl-carrier protein] isomerase: PPC_1791; 3-hydroxyacyl-[acyl-carrier-protein] dehydratase: fabZ.
16. trans-Dec-2-enoyl-[acp] => Decanoyl-[acp]. Decanoyl-[acp] + NAD+ <=> trans-Dec-2-enoyl-[acp] + NADH + H+ (R04961, EC 1.3.1.9). Catalysed by enoyl-[acyl-carrier protein] reductase I: fabI; enoyl-[acyl-carrier protein] reductase / trans-2-enoyl-CoA reductase (NAD+): PPC_3359. Alternatively: Decanoyl-[acp] + NADP+ <=> trans-Dec-2-enoyl-[acp] + NADPH + H+ (R04962, EC 1.3.1.10). Catalysed by enoyl-[acyl-carrier protein] reductase I: fabI.
17. Decanoyl-[acp] + Malonyl-[acyl-carrier protein] => 3-Oxododecanoyl-[acp]. Decanoyl-[acp] + Malonyl-[acyl-carrier protein] <=> 3-Oxododecanoyl-[acp] + CO2 + Acyl-carrier protein (R04963, EC 2.3.1.179, 2.3.1.41). Catalysed by 3-oxoacyl-[acyl-carrier-protein] synthase I: PPC_0478, PPC_1790, PPC_3028; 3-oxoacyl-[acyl-carrier-protein] synthase II: PPC_0475, fabF_1, fabF2.
18. 3-Oxododecanoyl-[acp] => (3R)-3-Hydroxydodecanoyl-[acyl-carrier protein]. (3R)-3-Hydroxydodecanoyl-[acyl-carrier protein] + NADP+ <=> 3-Oxododecanoyl-[acp] + NADPH + H+ (R04964, EC 1.1.1.100). Catalysed by 3-oxoacyl-[acyl-carrier protein] reductase: PPC_0263, fabG, PPC_1418, PPC_1419, PPC_2971, PPC_3248.
19. (3R)-3-Hydroxydodecanoyl-[acyl-carrier protein] => trans-Dodec-2-enoyl-[acp]. (3R)-3-Hydroxydodecanoyl-[acyl-carrier protein] <=> trans-Dodec-2-enoyl-[acp] + H2O (R04965, EC 4.2.1.59). Catalysed by 3-hydroxyacyl-[acyl-carrier protein] dehydratase / trans-2-decenoyl-[acyl-carrier protein] isomerase: PPC_1791; 3-hydroxyacyl-[acyl-carrier-protein] dehydratase: fabZ.
20. trans-Dodec-2-enoyl-[acp] => Dodecanoyl-[acyl-carrier protein]. Dodecanoyl-[acyl-carrier protein] + NAD+ <=> trans-Dodec-2-enoyl-[acp] + NADH + H+ (R04724, EC 1.3.1.9). Catalysed by enoyl-[acyl-carrier protein] reductase I: fabI; enoyl-[acyl-carrier protein] reductase / trans-2-enoyl-CoA reductase (NAD+): PPC_3359. Alternatively: Dodecanoyl-[acyl-carrier protein] + NADP+ <=> trans-Dodec-2-enoyl-[acp] + NADPH + H+ (R04725, EC 1.3.1.10). Catalysed by enoyl-[acyl-carrier protein] reductase I: fabI.
21. Dodecanoyl-[acyl-carrier protein] + Malonyl-[acyl-carrier protein] => 3-Oxotetradecanoyl-[acp]. Dodecanoyl-[acyl-carrier protein] + Malonyl-[acyl-carrier protein] <=> 3-Oxotetradecanoyl-[acp] + CO2 + Acyl-carrier protein (R04726, EC 2.3.1.179, 2.3.1.41). Catalysed by 3-oxoacyl-[acyl-carrier-protein] synthase I: PPC_0478, PPC_1790, PPC_3028; 3-oxoacyl-[acyl-carrier-protein] synthase II: PPC_0475, fabF_1, fabF2.
22. 3-Oxotetradecanoyl-[acp] => (3R)-3-Hydroxytetradecanoyl-[acyl-carrier protein]. (3R)-3-Hydroxytetradecanoyl-[acyl-carrier protein] + NADP+ <=> 3-Oxotetradecanoyl-[acp] + NADPH + H+ (R04566, EC 1.1.1.100). Catalysed by 3-oxoacyl-[acyl-carrier protein] reductase: PPC_0263, fabG, PPC_1418, PPC_1419, PPC_2971, PPC_3248.
23. (3R)-3-Hydroxytetradecanoyl-[acyl-carrier protein] => trans-Tetradec-2-enoyl-[acp]. (3R)-3-Hydroxytetradecanoyl-[acyl-carrier protein] <=> trans-Tetradec-2-enoyl-[acp] + H2O (R04568, EC 4.2.1.59). Catalysed by 3-hydroxyacyl-[acyl-carrier protein] dehydratase / trans-2-decenoyl-[acyl-carrier protein] isomerase: PPC_1791; 3-hydroxyacyl-[acyl-carrier-protein] dehydratase: fabZ.
24. trans-Tetradec-2-enoyl-[acp] => Tetradecanoyl-[acp]. Tetradecanoyl-[acp] + NAD+ <=> trans-Tetradec-2-enoyl-[acp] + NADH + H+ (R04966, EC 1.3.1.9). Catalysed by enoyl-[acyl-carrier protein] reductase I: fabI; enoyl-[acyl-carrier protein] reductase / trans-2-enoyl-CoA reductase (NAD+): PPC_3359. Alternatively: Tetradecanoyl-[acp] + NADP+ <=> trans-Tetradec-2-enoyl-[acp] + NADPH + H+ (R04967, EC 1.3.1.10). Catalysed by enoyl-[acyl-carrier protein] reductase I: fabI.
25. Tetradecanoyl-[acp] + Malonyl-[acyl-carrier protein] => 3-Oxohexadecanoyl-[acp]. Tetradecanoyl-[acp] + Malonyl-[acyl-carrier protein] <=> 3-Oxohexadecanoyl-[acp] + CO2 + Acyl-carrier protein (R04968, EC 2.3.1.179, 2.3.1.41). Catalysed by 3-oxoacyl-[acyl-carrier-protein] synthase I: PPC_0478, PPC_1790, PPC_3028; 3-oxoacyl-[acyl-carrier-protein] synthase II: PPC_0475, fabF_1, fabF2.
26. 3-Oxohexadecanoyl-[acp] => (3R)-3-Hydroxypalmitoyl-[acyl-carrier protein]. (3R)-3-Hydroxypalmitoyl-[acyl-carrier protein] + NADP+ <=> 3-Oxohexadecanoyl-[acp] + NADPH + H+ (R04543, EC 1.1.1.100). Catalysed by 3-oxoacyl-[acyl-carrier protein] reductase: PPC_0263, fabG, PPC_1418, PPC_1419, PPC_2971, PPC_3248.
27. (3R)-3-Hydroxypalmitoyl-[acyl-carrier protein] => trans-Hexadec-2-enoyl-[acp]. (3R)-3-Hydroxypalmitoyl-[acyl-carrier protein] <=> trans-Hexadec-2-enoyl-[acp] + H2O (R04544, EC 4.2.1.59). Catalysed by 3-hydroxyacyl-[acyl-carrier protein] dehydratase / trans-2-decenoyl-[acyl-carrier protein] isomerase: PPC_1791; 3-hydroxyacyl-[acyl-carrier-protein] dehydratase: fabZ.
28. trans-Hexadec-2-enoyl-[acp] => Hexadecanoyl-[acp]. Hexadecanoyl-[acp] + NAD+ <=> trans-Hexadec-2-enoyl-[acp] + NADH + H+ (R04969, EC 1.3.1.9). Catalysed by enoyl-[acyl-carrier protein] reductase I: fabI; enoyl-[acyl-carrier protein] reductase / trans-2-enoyl-CoA reductase (NAD+): PPC_3359. Alternatively: Hexadecanoyl-[acp] + NADP+ <=> trans-Hexadec-2-enoyl-[acp] + NADPH + H+ (R04970, EC 1.3.1.10). Catalysed by enoyl-[acyl-carrier protein] reductase I: fabI.

[beta-Oxidation (module M00087, complete in this genome)]
1. Palmitoyl-CoA => trans-Hexadec-2-enoyl-CoA. Palmitoyl-CoA + FAD <=> trans-Hexadec-2-enoyl-CoA + FADH2 (R01279, EC 1.3.8.7, 1.3.8.8, 1.3.99.-). Catalysed by acyl-CoA dehydrogenase: PPC_2697; long-chain-acyl-CoA dehydrogenase: PPC_5083; acyl-CoA dehydrogenase: fadE (PPC_1817), fadE (PPC_2970).
2. trans-Hexadec-2-enoyl-CoA <=> (S)-3-Hydroxyhexadecanoyl-CoA. (S)-3-Hydroxyhexadecanoyl-CoA <=> trans-Hexadec-2-enoyl-CoA + H2O (R04738, EC 4.2.1.17). Catalysed by enoyl-CoA hydratase: PPC_3092; 3-hydroxyacyl-CoA dehydrogenase / enoyl-CoA hydratase / 3-hydroxybutyryl-CoA epimerase: PPC_1884; 3-hydroxyacyl-CoA dehydrogenase / enoyl-CoA hydratase / 3-hydroxybutyryl-CoA epimerase / enoyl-CoA isomerase: fadB (PPC_2011).
3. (S)-3-Hydroxyhexadecanoyl-CoA <=> 3-Oxopalmitoyl-CoA. (S)-3-Hydroxyhexadecanoyl-CoA + NAD+ <=> 3-Oxopalmitoyl-CoA + NADH + H+ (R04737, EC 1.1.1.35). Catalysed by 3-hydroxyacyl-CoA dehydrogenase / enoyl-CoA hydratase / 3-hydroxybutyryl-CoA epimerase: PPC_1884; 3-hydroxyacyl-CoA dehydrogenase / enoyl-CoA hydratase / 3-hydroxybutyryl-CoA epimerase / enoyl-CoA isomerase: fadB; 3-hydroxyacyl-CoA dehydrogenase: PPC_1532.
4. 3-Oxopalmitoyl-CoA <=> Tetradecanoyl-CoA + Acetyl-CoA. Tetradecanoyl-CoA + Acetyl-CoA <=> CoA + 3-Oxopalmitoyl-CoA (R03991, EC 2.3.1.16). Catalysed by acetyl-CoA acyltransferase: PPC_4440.
5. Tetradecanoyl-CoA => trans-Tetradec-2-enoyl-CoA. Tetradecanoyl-CoA + FAD <=> trans-Tetradec-2-enoyl-CoA + FADH2 (R03990, EC 1.3.8.7, 1.3.8.8, 1.3.99.-). Catalysed by acyl-CoA dehydrogenase: PPC_2697; long-chain-acyl-CoA dehydrogenase: PPC_5083; acyl-CoA dehydrogenase: fadE.
6. trans-Tetradec-2-enoyl-CoA <=> (S)-3-Hydroxytetradecanoyl-CoA. (S)-3-Hydroxytetradecanoyl-CoA <=> trans-Tetradec-2-enoyl-CoA + H2O (R04740, EC 4.2.1.17). Catalysed by enoyl-CoA hydratase: PPC_3092; 3-hydroxyacyl-CoA dehydrogenase / enoyl-CoA hydratase / 3-hydroxybutyryl-CoA epimerase: PPC_1884; 3-hydroxyacyl-CoA dehydrogenase / enoyl-CoA hydratase / 3-hydroxybutyryl-CoA epimerase / enoyl-CoA isomerase: fadB.
7. (S)-3-Hydroxytetradecanoyl-CoA <=> 3-Oxotetradecanoyl-CoA. (S)-3-Hydroxytetradecanoyl-CoA + NAD+ <=> 3-Oxotetradecanoyl-CoA + NADH (R04739, EC 1.1.1.35). Catalysed by 3-hydroxyacyl-CoA dehydrogenase / enoyl-CoA hydratase / 3-hydroxybutyryl-CoA epimerase: PPC_1884; 3-hydroxyacyl-CoA dehydrogenase / enoyl-CoA hydratase / 3-hydroxybutyryl-CoA epimerase / enoyl-CoA isomerase: fadB; 3-hydroxyacyl-CoA dehydrogenase: PPC_1532.
8. 3-Oxotetradecanoyl-CoA <=> Lauroyl-CoA + Acetyl-CoA. Lauroyl-CoA + Acetyl-CoA <=> CoA + 3-Oxotetradecanoyl-CoA (R03858, EC 2.3.1.16). Catalysed by acetyl-CoA acyltransferase: PPC_4440.
9. Lauroyl-CoA => 2-trans-Dodecenoyl-CoA. Lauroyl-CoA + FAD <=> 2-trans-Dodecenoyl-CoA + FADH2 (R03857, EC 1.3.8.7, 1.3.8.8, 1.3.99.-). Catalysed by acyl-CoA dehydrogenase: PPC_2697; long-chain-acyl-CoA dehydrogenase: PPC_5083; acyl-CoA dehydrogenase: fadE.
10. 2-trans-Dodecenoyl-CoA <=> (S)-3-Hydroxydodecanoyl-CoA. (S)-3-Hydroxydodecanoyl-CoA <=> 2-trans-Dodecenoyl-CoA + H2O (R04170, EC 4.2.1.17). Catalysed by enoyl-CoA hydratase: PPC_3092; 3-hydroxyacyl-CoA dehydrogenase / enoyl-CoA hydratase / 3-hydroxybutyryl-CoA epimerase: PPC_1884; 3-hydroxyacyl-CoA dehydrogenase / enoyl-CoA hydratase / 3-hydroxybutyryl-CoA epimerase / enoyl-CoA isomerase: fadB.
11. (S)-3-Hydroxydodecanoyl-CoA <=> 3-Oxododecanoyl-CoA. (S)-3-Hydroxydodecanoyl-CoA + NAD+ <=> 3-Oxododecanoyl-CoA + NADH + H+ (R04741, EC 1.1.1.35). Catalysed by 3-hydroxyacyl-CoA dehydrogenase / enoyl-CoA hydratase / 3-hydroxybutyryl-CoA epimerase: PPC_1884; 3-hydroxyacyl-CoA dehydrogenase / enoyl-CoA hydratase / 3-hydroxybutyryl-CoA epimerase / enoyl-CoA isomerase: fadB; 3-hydroxyacyl-CoA dehydrogenase: PPC_1532.
12. 3-Oxododecanoyl-CoA <=> Decanoyl-CoA + Acetyl-CoA. Decanoyl-CoA + Acetyl-CoA <=> CoA + 3-Oxododecanoyl-CoA (R04742, EC 2.3.1.16). Catalysed by acetyl-CoA acyltransferase: PPC_4440.
13. Decanoyl-CoA => trans-Dec-2-enoyl-CoA. Decanoyl-CoA + FAD <=> trans-Dec-2-enoyl-CoA + FADH2 (R04754, EC 1.3.8.7, 1.3.8.8, 1.3.99.-). Catalysed by acyl-CoA dehydrogenase: PPC_2697; long-chain-acyl-CoA dehydrogenase: PPC_5083; acyl-CoA dehydrogenase: fadE.
14. trans-Dec-2-enoyl-CoA <=> (S)-Hydroxydecanoyl-CoA. (S)-Hydroxydecanoyl-CoA <=> trans-Dec-2-enoyl-CoA + H2O (R04744, EC 4.2.1.17). Catalysed by enoyl-CoA hydratase: PPC_3092; 3-hydroxyacyl-CoA dehydrogenase / enoyl-CoA hydratase / 3-hydroxybutyryl-CoA epimerase: PPC_1884; 3-hydroxyacyl-CoA dehydrogenase / enoyl-CoA hydratase / 3-hydroxybutyryl-CoA epimerase / enoyl-CoA isomerase: fadB.
15. (S)-Hydroxydecanoyl-CoA <=> 3-Oxodecanoyl-CoA. (S)-Hydroxydecanoyl-CoA + NAD+ <=> 3-Oxodecanoyl-CoA + NADH + H+ (R04743, EC 1.1.1.35). Catalysed by 3-hydroxyacyl-CoA dehydrogenase: PPC_1532.
16. 3-Oxodecanoyl-CoA <=> Octanoyl-CoA + Acetyl-CoA. Octanoyl-CoA + Acetyl-CoA <=> CoA + 3-Oxodecanoyl-CoA (R03778, EC 2.3.1.16). Catalysed by acetyl-CoA acyltransferase: PPC_4440.
17. Octanoyl-CoA => trans-Oct-2-enoyl-CoA. Octanoyl-CoA + FAD <=> trans-Oct-2-enoyl-CoA + FADH2 (R03777, EC 1.3.8.7, 1.3.8.8, 1.3.99.-). Catalysed by acyl-CoA dehydrogenase: PPC_2697; long-chain-acyl-CoA dehydrogenase: PPC_5083; acyl-CoA dehydrogenase: fadE.
18. trans-Oct-2-enoyl-CoA <=> (S)-3-Hydroxyoctanoyl-CoA. (S)-3-Hydroxyoctanoyl-CoA <=> trans-Oct-2-enoyl-CoA + H2O (R04746, EC 4.2.1.17). Catalysed by enoyl-CoA hydratase: PPC_3092; 3-hydroxyacyl-CoA dehydrogenase / enoyl-CoA hydratase / 3-hydroxybutyryl-CoA epimerase: PPC_1884; 3-hydroxyacyl-CoA dehydrogenase / enoyl-CoA hydratase / 3-hydroxybutyryl-CoA epimerase / enoyl-CoA isomerase: fadB.
19. (S)-3-Hydroxyoctanoyl-CoA <=> 3-Oxooctanoyl-CoA. (S)-3-Hydroxyoctanoyl-CoA + NAD+ <=> 3-Oxooctanoyl-CoA + NADH + H+ (R04745, EC 1.1.1.35). Catalysed by 3-hydroxyacyl-CoA dehydrogenase / enoyl-CoA hydratase / 3-hydroxybutyryl-CoA epimerase: PPC_1884; 3-hydroxyacyl-CoA dehydrogenase / enoyl-CoA hydratase / 3-hydroxybutyryl-CoA epimerase / enoyl-CoA isomerase: fadB; 3-hydroxyacyl-CoA dehydrogenase: PPC_1532.
20. 3-Oxooctanoyl-CoA <=> Hexanoyl-CoA + Acetyl-CoA. Hexanoyl-CoA + Acetyl-CoA <=> CoA + 3-Oxooctanoyl-CoA (R04747, EC 2.3.1.16). Catalysed by acetyl-CoA acyltransferase: PPC_4440.
21. Hexanoyl-CoA => trans-Hex-2-enoyl-CoA. Hexanoyl-CoA + FAD <=> trans-Hex-2-enoyl-CoA + FADH2 (R04751, EC 1.3.8.1, 1.3.8.7, 1.3.8.8, 1.3.99.-). Catalysed by butyryl-CoA dehydrogenase: PPC_3093; acyl-CoA dehydrogenase: PPC_2697; long-chain-acyl-CoA dehydrogenase: PPC_5083; acyl-CoA dehydrogenase: fadE.
22. trans-Hex-2-enoyl-CoA <=> (S)-Hydroxyhexanoyl-CoA. (S)-Hydroxyhexanoyl-CoA <=> trans-Hex-2-enoyl-CoA + H2O (R04749, EC 4.2.1.17). Catalysed by enoyl-CoA hydratase: PPC_3092; 3-hydroxyacyl-CoA dehydrogenase / enoyl-CoA hydratase / 3-hydroxybutyryl-CoA epimerase: PPC_1884; 3-hydroxyacyl-CoA dehydrogenase / enoyl-CoA hydratase / 3-hydroxybutyryl-CoA epimerase / enoyl-CoA isomerase: fadB.
23. (S)-Hydroxyhexanoyl-CoA <=> 3-Oxohexanoyl-CoA. (S)-Hydroxyhexanoyl-CoA + NAD+ <=> 3-Oxohexanoyl-CoA + NADH + H+ (R04748, EC 1.1.1.35). Catalysed by 3-hydroxyacyl-CoA dehydrogenase / enoyl-CoA hydratase / 3-hydroxybutyryl-CoA epimerase: PPC_1884; 3-hydroxyacyl-CoA dehydrogenase / enoyl-CoA hydratase / 3-hydroxybutyryl-CoA epimerase / enoyl-CoA isomerase: fadB; 3-hydroxyacyl-CoA dehydrogenase: PPC_1532.
24. 3-Oxohexanoyl-CoA <=> Butanoyl-CoA + Acetyl-CoA. Acetyl-CoA + Butanoyl-CoA <=> CoA + 3-Oxohexanoyl-CoA (R01177, EC 2.3.1.16, 2.3.1.9). Catalysed by acetyl-CoA C-acetyltransferase: PPC_0721, PPC_1531, PPC_1883, PPC_2364, PPC_2973, PPC_3094, PPC_3625, PPC_3784, PPC_5260; acetyl-CoA acyltransferase: PPC_4440.
25. Butanoyl-CoA <=> Crotonoyl-CoA. Butanoyl-CoA + FAD <=> FADH2 + Crotonoyl-CoA (R01175, EC 1.3.8.1, 1.3.8.7, 1.3.99.-). Catalysed by butyryl-CoA dehydrogenase: PPC_3093; acyl-CoA dehydrogenase: PPC_2697; acyl-CoA dehydrogenase: fadE.
26. Crotonoyl-CoA <=> (S)-3-Hydroxybutanoyl-CoA. (S)-3-Hydroxybutanoyl-CoA <=> Crotonoyl-CoA + H2O (R03026, EC 4.2.1.17). Catalysed by enoyl-CoA hydratase: PPC_3092; 3-hydroxyacyl-CoA dehydrogenase / enoyl-CoA hydratase / 3-hydroxybutyryl-CoA epimerase: PPC_1884; 3-hydroxyacyl-CoA dehydrogenase / enoyl-CoA hydratase / 3-hydroxybutyryl-CoA epimerase / enoyl-CoA isomerase: fadB.
27. (S)-3-Hydroxybutanoyl-CoA <=> Acetoacetyl-CoA. (S)-3-Hydroxybutanoyl-CoA + NAD+ <=> Acetoacetyl-CoA + NADH + H+ (R01975, EC 1.1.1.35). Catalysed by 3-hydroxyacyl-CoA dehydrogenase / enoyl-CoA hydratase / 3-hydroxybutyryl-CoA epimerase: PPC_1884; 3-hydroxyacyl-CoA dehydrogenase / enoyl-CoA hydratase / 3-hydroxybutyryl-CoA epimerase / enoyl-CoA isomerase: fadB; 3-hydroxyacyl-CoA dehydrogenase: PPC_1532.
28. Acetoacetyl-CoA <=> Acetyl-CoA. 2 Acetyl-CoA <=> CoA + Acetoacetyl-CoA (R00238, EC 2.3.1.16, 2.3.1.9). Catalysed by acetyl-CoA C-acetyltransferase: PPC_0721, PPC_1531, PPC_1883, PPC_2364, PPC_2973, PPC_3094, PPC_3625, PPC_3784, PPC_5260; acetyl-CoA acyltransferase: PPC_4440.

[Fatty acid biosynthesis, initiation (module M00082, complete in this genome)]
1. Acetyl-CoA => Malonyl-CoA. ATP + Acetyl-CoA + HCO3- <=> ADP + Orthophosphate + Malonyl-CoA (R00742, EC 6.4.1.2). Catalysed by acetyl-CoA carboxylase, biotin carboxylase subunit: PPC_0685, accC (PPC_4653); acetyl-CoA carboxylase carboxyl transferase subunit alpha: accA (PPC_1230); acetyl-CoA carboxylase carboxyl transferase subunit beta: accD (PPC_2090); acetyl-CoA carboxylase biotin carboxyl carrier protein: PPC_0686, PPC_4654.
2. Malonyl-CoA => Malonyl-[acyl-carrier protein]. Malonyl-CoA + Acyl-carrier protein <=> CoA + Malonyl-[acyl-carrier protein] (R01626, EC 2.3.1.39). Catalysed by [acyl-carrier-protein] S-malonyltransferase: fabD (PPC_1843).
3. From the substrate of step 1: Acetyl-CoA => Acetyl-[acyl-carrier protein]. Reaction R01624. No gene is listed for this step.
4. Acetyl-[acyl-carrier protein] + Malonyl-[acyl-carrier protein] => Acetoacetyl-[acp]. Reaction R04355 (PPC_0478, PPC_1790, PPC_3028, PPC_0475, fabF_1, fabF2), as in step 1 of module M00083.
  Alternative to steps 3-4: Acetyl-CoA + Malonyl-[acyl-carrier protein] => Acetoacetyl-[acp]. Acetyl-CoA + Malonyl-[acyl-carrier protein] <=> Acetoacetyl-[acp] + CoA + CO2 (R10707, EC 2.3.1.180). Catalysed by 3-oxoacyl-[acyl-carrier-protein] synthase III: PPC_1680, PPC_1711, PPC_6085.

[Further reactions]
  Hexadecanoic acid => Palmitoyl-CoA. ATP + Hexadecanoic acid + CoA <=> AMP + Palmitoyl-CoA + Diphosphate (R01280, EC 6.2.1.3). Catalysed by long-chain-fatty-acid---CoA ligase: PPC_1798, PPC_2974, PPC_3055, PPC_4700, PPC_4701.
  Hexadecanoyl-[acp] => 3-Oxostearoyl-[acp]. Hexadecanoyl-[acp] + Malonyl-[acyl-carrier protein] <=> 3-Oxostearoyl-[acp] + Acyl-carrier protein + CO2 (R07762, EC 2.3.1.179, 2.3.1.41). Catalysed by 3-oxoacyl-[acyl-carrier-protein] synthase I: PPC_0478, PPC_1790, PPC_3028; 3-oxoacyl-[acyl-carrier-protein] synthase II: PPC_0475, fabF_1, fabF2.
  3-Oxostearoyl-[acp] => (3R)-3-Hydroxyoctadecanoyl-[acyl-carrier protein]. 3-Oxostearoyl-[acp] + NADPH + H+ <=> (3R)-3-Hydroxyoctadecanoyl-[acyl-carrier protein] + NADP+ (R07763, EC 1.1.1.100). Catalysed by 3-oxoacyl-[acyl-carrier protein] reductase: PPC_0263, fabG, PPC_1418, PPC_1419, PPC_2971, PPC_3248.
  (3R)-3-Hydroxyoctadecanoyl-[acyl-carrier protein] => (2E)-Octadecenoyl-[acp]. (3R)-3-Hydroxyoctadecanoyl-[acyl-carrier protein] <=> (2E)-Octadecenoyl-[acp] + H2O (R07764, EC 2.3.1.-, 4.2.1.-). Catalysed by 3-hydroxyacyl-[acyl-carrier-protein] dehydratase: fabZ.
  (2E)-Octadecenoyl-[acp] => Octadecanoyl-[acyl-carrier protein]. (2E)-Octadecenoyl-[acp] + NADH + H+ <=> Octadecanoyl-[acyl-carrier protein] + NAD+ (R07765, EC 1.3.1.9). Catalysed by enoyl-[acyl-carrier protein] reductase I: fabI.
  Links Stearoyl-CoA and Oleoyl-CoA. Stearoyl-CoA + 2 Ferrocytochrome b5 + Oxygen + 2 H+ <=> Oleoyl-CoA + 2 Ferricytochrome b5 + 2 H2O (R02222, EC 1.14.19.1). Catalysed by stearoyl-CoA desaturase (Delta-9 desaturase): PPC_0197, PPC_0275, PPC_0276.

[Modules complete in this genome]
  beta-Oxidation, acyl-CoA synthesis (M00086)
  Fatty acid biosynthesis, initiation (M00082)
  Fatty acid biosynthesis, elongation (M00083)
  beta-Oxidation (M00087)
